Organism: Saccharomyces cerevisiae S288C
Source: YMDB

## Reactions of these enzymes among the pathway's metabolites
1. PA(14:1(11Z)/16:1(9Z)) + Hydrogen Ion + Cytidine triphosphate => Pyrophosphate + CDP-DG(14:1(11Z)/16:1(9Z)); enzyme: Phosphatidate cytidylyltransferase (CDS1), Phosphatidate cytidylyltransferase, mitochondrial (TAM41)
2. CDP-DG(14:1(11Z)/16:1(9Z)) + Glycerol 3-phosphate => PGP(14:1(11Z)/16:1(9Z)) + Hydrogen Ion + Cytidine monophosphate; enzyme: CDP-diacylglycerol--glycerol-3-phosphate 3-phosphatidyltransferase (PGS1)
3. PGP(14:1(11Z)/16:1(9Z)) + Water => Phosphate + PG(14:1(11Z)/16:1(9Z)); enzyme: Phosphatidylglycerophosphatase GEP4, mitochondrial (GEP4)
4. PG(14:1(11Z)/16:1(9Z)) + CDP-DG(16:1(9Z)/20:0) => Cytidine monophosphate + Hydrogen Ion + CL(14:1(11Z)/16:1(9Z)/16:1(9Z)/20:0); enzyme: Cardiolipin synthase (CRD1)
5. CL(14:1(11Z)/16:1(9Z)/16:1(9Z)/20:0) => 1-MLCL(0:0/16:0/16:0/16:0); enzyme: Cld1p (N1P9W4)
6. 2-MLCL(16:0/16:0/16:0/0:0) => CL(14:1(11Z)/16:1(9Z)/16:1(9Z)/20:0); enzyme: Taz1p (N1NWI7)

## Proteins
Probable 1-acyl-sn-glycerol-3-phosphate acyltransferase (SLC1, YDL052C, P33333); Glycerol-3-phosphate O-acyltransferase 1 (GPT1, YBL011W, P32784); Glycerol-3-phosphate O-acyltransferase 2 (GPT2, YKR067W, P36148); Lysophospholipid acyltransferase (ALE1, YOR175C, Q08548); CDP-diacylglycerol--glycerol-3-phosphate 3-phosphatidyltransferase (PGS1, YCL004W, P25578); Phosphatidate cytidylyltransferase (CDS1, YBR029C, P38221); Cardiolipin synthase (CRD1, YDL142C, Q07560); Lipase 5 (TGL5, YOR081C, Q12043); Lipase 4 (TGL4, YKR089C, P36165); Phosphatidylglycerophosphatase GEP4, mitochondrial (GEP4, YHR100C, P38812); Taz1p (N1NWI7); Cld1p (N1P9W4); Mitochondrial distribution and morphology protein 35 (MDM35, YKL053C-A, O60200); Mitochondrial distribution and morphology protein 10 (MDM10, YAL010C, P18409); Maintenance of mitochondrial morphology protein 1 (MMM1, YLL006W, P41800); Mitochondrial distribution and morphology protein 34 (MDM34, YGL219C, P53083); Phosphatidate cytidylyltransferase, mitochondrial (TAM41, YGR046W, P53230); Protein UPS1, mitochondrial (UPS1, YLR193C, Q05776); Lysophosphatidic acid:oleoyl-CoA acyltransferase 1 (LOA1, YPR139C, Q06508); Mitochondrial distribution and morphology protein 12 (MDM12, YOL009C, Q92328)

## Metabolites
Coenzyme A; Glycerol 3-phosphate; Pyrophosphate; LPA(16:0/0:0); Cytidine triphosphate; Palmityl-CoA; Dihydroxyacetone phosphate; Cytidine monophosphate; NADPH; NADP; hexadec-2-enoyl-CoA; palmitoyl-CoA; hydron; water; phosphate; PA(16:0/16:1(9Z)); CL(14:1(11Z)/16:1(9Z)/16:1(9Z)/20:0); 1-MLCL(0:0/16:0/16:0/16:0); 2-MLCL(16:0/16:0/16:0/0:0); CDP-DG(14:1(11Z)/16:1(9Z)); CDP-DG(16:1(9Z)/20:0); PA(14:1(11Z)/16:1(9Z)); PGP(14:1(11Z)/16:1(9Z)); PG(14:1(11Z)/16:1(9Z)); Glycerone phosphate

Pathway: Cardiolipin Biosynthesis CL(14:1(11Z)/16:1(9Z)/16:1(9Z)/20:0) (PW010173)